One subsystem of GCA_006742065.1 (dienerlab/2026_strain_course), a genome-scale metabolic model of an organism or community that the file does not name: 7 reactions and 2 genes.

- Pyruvate + NAD + CoA => CO2 + NADH + Acetyl-CoA in the cytosol. pyruvate:NAD+ 2-oxidoreductase (CoA-acetylating) (EC 1.8.1.4), encoded by AP019716_1_1462 or AP019716_1_244.
- NAD + Glycine + Tetrahydrofolate => CO2 + NH3 + NADH + 5-10-Methylenetetrahydrofolate in the cytosol. glycine synthase (EC 1.8.1.4), encoded by AP019716_1_1462.
- NAD + Dihydrolipoamide <=> H+ + NADH + Lipoamide in the cytosol. Dihydrolipoamide:NAD+ oxidoreductase (EC 1.8.1.4), encoded by AP019716_1_1462.
- H+ + NAD + CoA + 2-Oxoadipate => CO2 + NADH + Glutaryl-CoA in the cytosol. 2-oxoadipate dehydrogenase complex (EC 1.8.1.4), encoded by AP019716_1_1462.
- NAD + Dihydrolipolprotein <=> H+ + NADH + Lipoylprotein in the cytosol. dihydrolipoylprotein:NAD+ oxidoreductase (EC 1.8.1.4), encoded by AP019716_1_1462.
- NAD + 2-Oxoglutarate + CoA => CO2 + NADH + Succinyl-CoA in the cytosol. 2-Oxoglutarate dehydrogenase complex (EC 1.8.1.4), encoded by AP019716_1_1462.
- NAD + Dihydrolipoamide-E <=> H+ + NADH + Enzyme N6-(lipoyl)lysine in the cytosol. enzyme N6-(dihydrolipoyl)lysine:NAD+ oxidoreductase (EC 1.8.1.4), encoded by AP019716_1_1462.

Genes: AP019716_1_1462, AP019716_1_244

Subsystem: 2-oxoglutarate decarboxylation to succinyl-CoA